Model Exported from COBRA Toolbox (emilpaulitz/PCM): Glycine, serine and threonine metabolism
Organism: an organism or community that the file does not name
20 reactions and 32 genes.

1. ATP:L-aspartate 4-phosphotransferase, EC 2.7.2.4
   Adenosine 5-triphosphate + Aspartate -> Adenosine 5-diphosphate + Aspartyl-4-phosphate  (chloroplast)
   Genes: LOC119980041 or LOC119992294 or LOC119997638 or LOC120010977 or lcl_NC_052243.1_prot_XP_038717886.1_65 or lcl_NC_052243.1_prot_XP_038717887.1_66 or lcl_NC_052253.1_prot_XP_038694928.1_1189

2. L-Aspartate-4-semialdehyde:NADP+ oxidoreductase (phosphorylating), EC 1.2.1.11
   Nicotinamide adenine dinucleotide phosphate + Orthophosphate + Aspartate 4-semialdehyde <-> Nicotinamide adenine dinucleotide phosphate - reduced + H+, proton + Aspartyl-4-phosphate  (chloroplast)
   Genes: LOC119994216

3. 3-Phospho-D-glycerate:NAD+ 2-oxidoreductase, EC 1.1.1.95
   Nicotinamide adenine dinucleotide + 3-Phosphoglycerate <-> Nicotinamide adenine dinucleotide - reduced + H+, proton + 3-Phosphohydroxypyruvate  (chloroplast)
   Genes: LOC120009578 or LOC120014935 or lcl_NC_052233.1_prot_XP_038723001.1_313 or lcl_NC_052238.1_prot_XP_038707319.1_2004

4. L-Homoserine:NAD+ oxidoreductase, EC 1.1.1.3
   Nicotinamide adenine dinucleotide + Homoserine <-> Nicotinamide adenine dinucleotide - reduced + H+, proton + Aspartate 4-semialdehyde  (chloroplast)
   Genes: LOC119992294 or LOC120010977 or lcl_NC_052243.1_prot_XP_038717886.1_65 or lcl_NC_052243.1_prot_XP_038717887.1_66 or lcl_NC_052253.1_prot_XP_038694928.1_1189

5. L-homoserine:NADP+ oxidoreductase, EC 1.1.1.3
   Nicotinamide adenine dinucleotide phosphate + Homoserine <-> Nicotinamide adenine dinucleotide phosphate - reduced + H+, proton + Aspartate 4-semialdehyde  (chloroplast)
   Genes: LOC119992294 or LOC120010977 or lcl_NC_052243.1_prot_XP_038717886.1_65 or lcl_NC_052243.1_prot_XP_038717887.1_66 or lcl_NC_052253.1_prot_XP_038694928.1_1189

6. p-cumic alcohol:NAD+ oxidoreductase, EC 1.2.1.8
   H2O, water + Nicotinamide adenine dinucleotide + Betaine aldehyde <-> Nicotinamide adenine dinucleotide - reduced + 2 H+, proton + Betaine  (chloroplast)
   Genes: lcl_NC_052246.1_prot_XP_038724444.1_384 or lcl_NC_052247.1_prot_XP_038679024.1_1086
   Note: Imported from aragem model, gpr from Uniprot

7. aminoacetone:oxygen oxidoreductase(deaminating), EC 1.4.3.21, 1.4.3.4
   H2O, water + O2, oxygen + H+, proton + Aminoacetone -> Ammonia + Hydrogen peroxide + Methylglyoxal  (chloroplast)
   Genes: rbcL_GeneID:71437919_ribulose
   Note: Evidence and GPR from Uniprot or BRENDA

8. L-serine:pyruvate aminotransferase, EC 2.6.1.51
   Pyruvate + Serine + H+, proton <-> L-Alanine + Hydroxypyruvate  (chloroplast)
   Genes: Potri.001G253300 or Potri.009G047700
   Note: Evidence and GPR from Uniprot or BRENDA

9. D-glycerate:NAD+ 2-oxidoreductase, EC 1.1.1.26, 1.1.1.29, 1.1.1.81
   Nicotinamide adenine dinucleotide + Glycerate <-> Nicotinamide adenine dinucleotide - reduced + Hydroxypyruvate  (chloroplast)
   Note: Imported from aragem model, gpr from Uniprot

10. 3-Phosphoserine:2-oxoglutarate aminotransferase, EC 2.6.1.52
   alpha-Ketoglutarate, 2-Oxoglutarate + O-Phosphoserine <-> Glutamate + 3-Phosphohydroxypyruvate  (chloroplast)
   Genes: LOC120013336 or lcl_NC_052245.1_prot_XP_038722328.1_41

11. D-phosphoglycerate 2,3-phosphomutase, EC 5.4.2.11, 5.4.2.12
   2-Phosphoglycerate <-> 3-Phosphoglycerate  (chloroplast)
   Genes: LOC120009644 or LOC120012141

12. H-Ser kinase, EC 2.7.1.39
   Adenosine 5-triphosphate + Homoserine -> Adenosine 5-diphosphate + H+, proton + O-Phosphohomoserine  (chloroplast)
   Genes: LOC119992268

13. O-phospho-L-homoserine phosphate-lyase (adding water;L-threonine-forming), EC 4.2.3.1
   H2O, water + O-Phosphohomoserine -> Orthophosphate + L-Threonine  (chloroplast)
   Genes: LOC119993429 or lcl_NC_052254.1_prot_XP_038696507.1_1503

14. L-threonine ammonia-lyase (2-oxobutanoate-forming), EC 4.3.1.19
   L-Threonine -> Ammonia + 2-Oxobutanoate  (chloroplast)
   Genes: LOC120012895

15. L-threonine acetaldehyde-lyase (glycine-forming), EC 4.1.2.48, 4.1.2.5
   L-Threonine <-> Glycine + Acetaldehyde  (chloroplast)
   Genes: Potri.013G046400 or Potri.019G018500
   Note: Evidence and GPR from Uniprot or BRENDA

16. L-serine ammonia-lyase, EC 4.3.1.19, 4.3.1.17
   Serine -> Ammonia + Pyruvate  (chloroplast)
   Genes: LOC120012895

17. O-phospho-L-serine phosphohydrolase, EC 3.1.3.3
   H2O, water + O-Phosphoserine -> Orthophosphate + Serine  (chloroplast)
   Genes: LOC120015369 or lcl_NC_052238.1_prot_XP_038707580.1_2188

18. L-serine hydro-lyase [adding 1-C-(indol-3-yl)glycerol 3-phosphate; L-tryptophan and glyceraldehyde-3-phosphate-forming], EC 4.2.1.20
   Serine + Indoleglycerol phosphate -> H2O, water + L-Tryptophan + 2 H+, proton + Glyceraldehyde 3-phosphate  (chloroplast)
   Genes: (At3g54640 and lcl_NC_052252.1_prot_XP_038690337.1_982) or (At3g54640 and lcl_NC_052252.1_prot_XP_038690337.1_982)

19. p-cumic alcohol:NADP+ oxidoreductase, EC 1.2.1.8
   H2O, water + Nicotinamide adenine dinucleotide phosphate + Betaine aldehyde -> Nicotinamide adenine dinucleotide phosphate - reduced + 2 H+, proton + Betaine  (chloroplast)
   Genes: lcl_NC_052246.1_prot_XP_038724444.1_384 or lcl_NC_052247.1_prot_XP_038679024.1_1086
   Note: Imported from aragem model, gpr from Uniprot

20. L-serine hydro-lyase (adding homocysteine; L-cystathionine-forming), EC 4.2.1.22
   Serine + Homocysteine <-> H2O, water + Cystathionine  (chloroplast)
   Genes: lcl_NC_052247.1_prot_XP_038680275.1_736
   Note: Evidence and GPR from Uniprot or BRENDA